P3_H11 (Mvgnu/glyclact): Xenobiotic tolerance
Organism: an organism or community that the file does not name
5 reactions and 1 gene.
The model file names no subsystems; reactions are grouped by the subsystem or pathway that their identifiers have in BiGG, VMH, KEGG or MetaCyc, so a group may be only a fragment of its pathway.

- H+ + 2 Nicotinamide adenine dinucleotide - reduced + 2 4 6 Trinitrotoluene => 4 Hydroxylamino 2 6 dinitrotoluene + H2O + 2 Nicotinamide adenine dinucleotide in the cytosol. TNT nitroreductase 4 Hydroxylamino 2 6 dinitrotoluene, encoded by FBBCLEJG_01831.
- 4 Hydroxylamino 2 6 dinitrotoluene + 2 4 6 trinitrotoluene Meisenheimer dihydride complex => N N bis 3 5 dinitrotolyl amine + H2O + Nitrite in the cytosol. 2 4 6 dinitrotoluene meisenheimer dihydrideTNT derived hydroxylamines condensation, spontaneous (no gene).
- N N bis 3 5 dinitrotolyl amine [cytosol] + H+ [periplasm] => N N bis 3 5 dinitrotolyl amine [extracellular space] + H+ [cytosol]. N N bis 3 5 dinitrotolyl  amine extrusion pump, no gene assigned.
- H+ + Nicotinamide adenine dinucleotide phosphate - reduced + 2 2 4 6 Trinitrotoluene => Nicotinamide adenine dinucleotide phosphate + 2 2 4 6 Trinitrotoluene Meisenheimer monohydride complex in the cytosol. TNT nitroreductase Meisenheimer monohydride complex forming, no gene assigned.
- H+ + Nicotinamide adenine dinucleotide phosphate - reduced + 2 2 4 6 Trinitrotoluene Meisenheimer monohydride complex => Nicotinamide adenine dinucleotide phosphate + 2 2 4 6 trinitrotoluene Meisenheimer dihydride complex in the cytosol. TNT nitroreductase Meisenheimer dihydride complex forming, no gene assigned.